Path2Models BMID000000142806: Carbon fixation pathways in prokaryotes
Organism: Sinorhizobium meliloti 2011
32 reactions and 63 genes.
The model assigns no subsystems; reactions are grouped by the KEGG pathway of their KEGG reaction, so a group may be only a fragment of its pathway. Arrows are two-way because the pipeline did not curate directions.

1. Succinate:CoA ligase (ADP-forming) (MNXR4958_i), EC 6.2.1.4, 6.2.1.5
   ADP + phosphate + succinyl-CoA(5-) <-> CoA + succinate(2-) + ATP  (intracellular)
   Genes: SM2011_c02480 or SM2011_c02481

2. Succinate:(acceptor) oxidoreductase (MNXR55430_i), EC 1.3.5.1, 1.3.99.1
   H(+) + succinate(2-) + FAD <-> H(+) + FADH2 + fumarate(2-)  (intracellular)
   Genes: SM2011_c02463 or SM2011_c02464 or SM2011_c02465 or SM2011_c02466

3. (S)-malate hydro-lyase (fumarate-forming) (MNXR2338_i), EC 4.2.1.2
   H2O + fumarate(2-) <-> (S)-malate  (intracellular)
   Genes: SM2011_c00149

4. (S)-malate:NAD+ oxidoreductase (MNXR3464_i), EC 1.1.1.299, 1.1.1.37, 1.1.1.38
   H(+) + NADH(2-) + oxaloacetate <-> NAD(+) + (S)-malate  (intracellular)
   Genes: SM2011_c02479

5. succinyl-CoA:malate CoA-transferase (MNXR14596_i), EC 2.8.3.-
   succinyl-CoA(5-) + (S)-malate <-> (S)-malyl-CoA + succinate(2-)  (intracellular)
   Genes: SM2011_c02480 or SM2011_c02481

6. (S)-3-Hydroxybutanoyl-CoA:NAD+ oxidoreductase (MNXR2899_i), EC 1.1.1.157, 1.1.1.211, 1.1.1.35
   H(+) + NADH(2-) + acetoacetyl-CoA(4-) <-> (S)-3-hydroxybutanoyl-CoA(4-) + NAD(+)  (intracellular)
   Genes: SM2011_c02227 or SM2011_c00727

7. (S)-3-Hydroxybutanoyl-CoA hydro-lyase (MNXR1863_i), EC 4.2.1.-, 4.2.1.116, 4.2.1.17, 4.2.1.55
   H2O + crotonoyl-CoA(4-) <-> (S)-3-hydroxybutanoyl-CoA(4-)  (intracellular)
   Genes: SM2011_b20752 or SM2011_c01153 or SM2011_c02227

8. 5-methyltetrahydrofolate:NAD+ oxidoreductase (MNXR3644_i), EC 1.5.1.20
   H(+) + NADH(2-) + (6R)-5,10-methylenetetrahydrofolate <-> 5-methyltetrahydrofolate(2-) + NAD(+)  (intracellular)
   Genes: SM2011_a2143 or SM2011_c01843

9. isocitrate hydro-lyase (cis-aconitate-forming) (MNXR30609_i), EC 4.2.1.3
   H2O + cis-aconitate(3-) <-> isocitrate(3-)  (intracellular)
   Genes: SM2011_c03846

10. Isocitrate:NADP+ oxidoreductase (decarboxylating) (MNXR31729_i), EC 1.1.1.42
   CO(2) + 2-oxoglutarate + NADPH <-> NADP(+) + isocitrate(3-)  (intracellular)
   Genes: SM2011_c00480

11. 3-oxopropanoate:NADP+ oxidoreductase (CoA-malonylating) (MNXR8994_i), EC 1.2.1.-, 1.2.1.18, 1.2.1.75
   H(+) + malonyl-CoA(5-) + NADPH <-> CoA + 3-oxopropanoate + NADP(+)  (intracellular)
   Genes: SM2011_c00781

12. 5,10-methylenetetrahydrofolate:NADP+ oxidoreductase (MNXR3642_i), EC 1.5.1.5
   (6R)-5,10-methylenetetrahydrofolate + NADP(+) <-> (6R)-5,10-methenyltetrahydrofolate + NADPH  (intracellular)
   Genes: SM2011_c02604 or SM2011_c03059

13. 5,10-Methenyltetrahydrofolate 5-hydrolase (decyclizing) (MNXR3641_i), EC 3.5.4.9, 6.3.4.3
   H2O + (6R)-5,10-methenyltetrahydrofolate <-> H(+) + 10-formyltetrahydrofolate(2-)  (intracellular)
   Genes: SM2011_c02604 or SM2011_c03059

14. Formate:tetrahydrofolate ligase (ADP-forming) (MNXR2319_i), EC 3.5.4.9, 6.3.4.3
   ATP + formate + (6S)-5,6,7,8-tetrahydrofolate <-> 10-formyltetrahydrofolate(2-) + ADP + phosphate  (intracellular)
   Genes: SM2011_c02728 or SM2011_c00614 or SM2011_c04088

15. formate:NADP+ oxidoreductase (MNXR6148_i), EC 1.2.1.2, 1.2.1.43
   formate + NADP(+) <-> CO(2) + NADPH  (intracellular)
   Genes: SM2011_a0002 or SM2011_a0005 or SM2011_a0007 or SM2011_a6001 or SM2011_c02524 or SM2011_c02525 or SM2011_c03086 or SM2011_c04444

16. pyruvate:ferredoxin 2-oxidoreductase (CoA-acetylating) (MNXR56605_i), EC 1.2.7.-, 1.2.7.1
   H(+) + CO(2) + reduced ferredoxin + acetyl-CoA(4-) <-> CoA + oxidized ferredoxin + pyruvate  (intracellular)
   Genes: SM2011_c01030 or SM2011_c01031 or SM2011_c01032 or SM2011_c01035 or SM2011_c02487 or SM2011_c03204

17. 2-oxoglutarate:ferredoxin oxidoreductase (decarboxylating) (MNXR3972_i), EC 1.2.7.3
   2 H(+) + CO(2) + 2 reduced ferredoxin + succinyl-CoA(5-) <-> CoA + 2 oxidized ferredoxin + 2-oxoglutarate  (intracellular)
   Genes: SM2011_b20019 or SM2011_c01035 or SM2011_c02482 or SM2011_c02483 or SM2011_c02487 or SM2011_c03204

18. Pyruvate:carbon-dioxide ligase (ADP-forming) (MNXR4112_i), EC 6.4.1.1
   pyruvate + ATP + bicarbonate <-> H(+) + oxaloacetate + ADP + phosphate  (intracellular)
   Genes: SM2011_c03895

19. acetyl-CoA:oxaloacetate C-acetyltransferase [(pro-S)-carboxymethyl-forming, ADP-phosphorylating] (MNXR389_i), EC 2.3.3.8, 4.1.3.6
   CoA + citrate + ATP <-> acetyl-CoA(4-) + oxaloacetate + ADP + phosphate  (intracellular)
   Genes: SM2011_c02087 or SM2011_c03793

20. Acetate:CoA ligase (AMP-forming) (MNXR453_i), EC 6.2.1.1
   diphosphate(3-) + AMP + acetyl-CoA(4-) <-> CoA + acetate + ATP  (intracellular)
   Genes: SM2011_c00741 or SM2011_c04093

21. ATP:acetate phosphotransferase (MNXR390_i), EC 2.7.2.1, 2.7.2.15
   acetyl phosphate(2-) + ADP <-> acetate + ATP  (intracellular)
   Genes: SM2011_b21184

22. Acetyl-CoA:acetyl-CoA C-acetyltransferase (MNXR341_i), EC 2.3.1.16, 2.3.1.9
   CoA + acetoacetyl-CoA(4-) <-> 2 acetyl-CoA(4-)  (intracellular)
   Genes: SM2011_a1450 or SM2011_c00262 or SM2011_c00966 or SM2011_c02228 or SM2011_c03879

23. acetyl-CoA:phosphate acetyltransferase (MNXR4502_i), EC 2.3.1.8
   CoA + acetyl phosphate(2-) <-> acetyl-CoA(4-) + phosphate  (intracellular)
   Genes: SM2011_b21532

24. Acetyl-CoA:carbon-dioxide ligase (ADP-forming) (MNXR358_i), EC 6.4.1.2
   H(+) + malonyl-CoA(5-) + ADP + phosphate <-> acetyl-CoA(4-) + ATP + bicarbonate  (intracellular)
   Genes: SM2011_c00690 or SM2011_c01344 or SM2011_c01345 or SM2011_c02764

25. Propanoyl-CoA:carbon-dioxide ligase (ADP-forming) (MNXR4384_i), EC 6.4.1.3
   H(+) + (S)-methylmalonyl-CoA(5-) + ADP + phosphate <-> ATP + bicarbonate + propionyl-CoA(4-)  (intracellular)
   Genes: SM2011_b20755 or SM2011_b20756

26. phosphate:oxaloacetate carboxy-lyase (adding phosphate;phosphoenolpyruvate-forming) (MNXR4381_i), EC 4.1.1.31
   H(+) + oxaloacetate + phosphate <-> CO(2) + H2O + phosphoenolpyruvate  (intracellular)
   Genes: SM2011_c02562

27. ATP:pyruvate,phosphate phosphotransferase (MNXR4389_i), EC 2.7.9.1
   pyruvate + ATP + phosphate <-> H(+) + diphosphate(3-) + AMP + phosphoenolpyruvate  (intracellular)
   Genes: SM2011_c00025

28. ATP:pyruvate,water phosphotransferase (MNXR4414_i), EC 2.7.9.2
   H2O + pyruvate + ATP <-> 2 H(+) + AMP + phosphoenolpyruvate + phosphate  (intracellular)
   Genes: SM2011_c04005

29. citrate hydro-lyase (cis-aconitate-forming) (MNXR443_i), EC 4.2.1.3, 4.2.1.4
   H2O + cis-aconitate(3-) <-> citrate  (intracellular)
   Genes: SM2011_c03846

30. (R)-Methylmalonyl-CoA CoA-carbonylmutase (MNXR3604_i), EC 5.4.99.2
   succinyl-CoA(5-) <-> (R)-methylmalonyl-CoA(5-)  (intracellular)
   Genes: SM2011_b20757

31. Methylmalonyl-CoA epimerase (MNXR3601_i), EC 5.1.99.1
   (R)-methylmalonyl-CoA(5-) <-> (S)-methylmalonyl-CoA(5-)  (intracellular)
   Genes: SM2011_c01550 or SM2011_c01930

32. 3-Hydroxypropionyl-CoA hydro-lyase (MNXR4458_i), EC 4.2.1.116, 4.2.1.17
   H2O + acryloyl-CoA(4-) <-> 3-hydroxypropanoyl-CoA(4-)  (intracellular)
   Genes: SM2011_b20752 or SM2011_c01153 or SM2011_c02227